Pathway: Ribosome biogenesis in eukaryotes - Saccharolobus islandicus LAL14/1
KEGG pathway sic03008
Organism: Saccharolobus islandicus LAL14/1 (Prokaryotes > Archaea > Thermoproteota > Saccharolobus)
The steps and any description are KEGG's general ones. This genome's genes are matched to them by orthology.
Class: Genetic Information Processing > Translation

[Genes]
- SiL_1268: putative exosome subunit/U3 small nucleolar ribonucleoprotein (snoRNP) component, contains IMP4 domain [K14561]
- SiL_1147: Pre-mRNA processing ribonucleoprotein, binding domain-containing protein [K14564]
- SiL_1051: putative Zn-ribbon RNA-binding protein [K11130]
- SiL_0042: hypothetical protein [K14568; EC 2.1.1.260]
- SiL_1286: ribonuclease P, Rpp29 [K03538; EC 3.1.26.5]
- SiL_1261: RNase P/RNase MRP subunit POP5 [K03537; EC 3.1.26.5]
- SiL_1260: RNase P/RNase MRP subunit p30 [K03539; EC 3.1.26.5]
- SiL_1386: putative GTPase [K06943]
- SiL_0170: NMD protein affecting ribosome stability and mRNA decay [K07562]
- SiL_1643: Translation initiation factor 6 (eIF-6) [K03264]
- SiL_1263: putative exosome subunit [K14574]
- SiL_1532: putative nucleotide kinase (related to CMP andAMP kinases) [K18532; EC 2.7.4.3]
- SiL_0164: Serine/threonine protein kinase involved in cellcycle control [K07178; EC 2.7.11.1]
- SiL_1791: RIO-like serine/threonine protein kinase fused to N-terminal HTH domain protein [K07179; EC 2.7.11.1]
